Phenylalanine, tyrosine and tryptophan biosynthesis in an organism or community that the file does not name
Subsystem of S24_minglc_871_04-11-2021 (andreas-wagner-uzh/community-assembly-2022), a genome-scale metabolic model of an organism or community that the file does not name. It holds 6 reactions.
The model file names no subsystems; reactions are grouped by the subsystem or pathway that their identifiers have in BiGG, VMH, KEGG or MetaCyc, so a group may be only a fragment of its pathway.

- Pretyrosine -> H2O + CO2 + L-Phenylalanine in the cytosol. L-Arogenate hydro-lyase (decarboxylating), no gene assigned.
- 3ig3p -> Glyceraldehyde3-phosphate + indole in the cytosol. (1S,2R)-1-C-(indol-3-yl)glycerol 3-phosphate, no gene assigned.
- Pyrroloquinoline-quinone + skm <-> PQQH2 + 3dhsk in the cytosol. Shikimate:pyrroloquinoline-quinone 5-oxidoreductase, no gene assigned.
- 2-Oxoglutarate + Pretyrosine <-> L-Glutamate + pphn in the cytosol. L-arogenate:2-oxoglutarate aminotransferase, no gene assigned.
- NADP + pphn <-> NADPH + CO2 + H+ + p-hydroxyphenylpyruvate in the cytosol. Prephenate:NADP+ oxidoreductase(decarboxylating), no gene assigned.
- NAD + quin <-> NADH + H+ + 3dhq in the cytosol. Quinate:NAD+ 5-oxidoreductase, no gene assigned.